267212.13 (emmamglass/ProbioticsAndWomensHealth): Folate biosynthesis
Organism: Neisseria bacilliformis
16 reactions and 13 genes.
The model file names no subsystems; reactions are grouped by the subsystem or pathway that their identifiers have in BiGG, VMH, KEGG or MetaCyc, so a group may be only a fragment of its pathway.
Gene identifiers with a prefix, such as nek:CGZ77_10510, appear to be sequence matches in KEGG and can belong to other species.

1. Dihydroneopterin Aldolase, EC 4.1.2.25
   Dihydroneopterin <=> Glycolaldehyde + 6-hydroxymethyl dihydropterin  (cytosol)
   Genes: nek:CGZ77_10510

2. 2-amino-4-hydroxy-6-hydroxymethyldihydropteridine diphosphokinase, EC 2.7.6.3
   ATP + 6-hydroxymethyl dihydropterin <=> 2-Amino-4-hydroxy-6-hydroxymethyl-7-8-dihydropteridinediphosphate + AMP + 2 H+  (cytosol)
   Genes: nek:CGZ77_10130

3. (2-amino-4-hydroxy-7,8-dihydropteridin-6-yl)methyl-diphosphate:4-aminobenzoate 2-amino-4-hydroxydihydropteridine-6-methenyltransferase, EC 2.5.1.15
   ABEE + 2-Amino-4-hydroxy-6-hydroxymethyl-7-8-dihydropteridinediphosphate => PPi + Dihydropteroate  (cytosol)
   Genes: nek:CGZ77_10680

4. 7,8-dihydrofolate synthetase, EC 6.3.2.12, 6.3.2.17
   Dihydropteroate + ATP + L-Glutamate => Dihydrofolate + ADP + Phosphate + H+  (cytosol)
   Genes: koa:H3L93_08340 or nek:CGZ77_07465

5. 2-Amino-4-hydroxy-6-hydroxymethyl-7,8-dihydropteridine:4-, EC 2.5.1.15
   ABEE + 6-hydroxymethyl dihydropterin <=> H2O + Dihydropteroate  (cytosol)
   Genes: nek:CGZ77_10680

6. 7-carboxy-7-carbaguanine:ammonia ligase (ADP-forming), EC 6.3.4.20
   2-amino-4-oxo-4,7-dihydro-3H-pyrrolo[2,3-d]pyrimidine-5-carboxylate + ATP + NH3 => 7-Cyano-7-deazaguanine + H2O + ADP + Phosphate + H+  (cytosol)
   Genes: nma:NMA0702

7. Gtp 8,9-Hydrolase, EC 3.5.4.16
   H2O + GTP => Formamidopyrimidine nucleoside triphosphate + H+  (cytosol)
   Genes: nek:CGZ77_03210 or tam:Theam_0231

8. Formamidopyrimidine Nucleoside Triphosphate Amidohydrolase, EC 3.5.4.16
   H2O + Formamidopyrimidine nucleoside triphosphate <=> 2,5-Diaminopyrimidine nucleoside triphosphate + Formate + H+  (cytosol)
   Genes: nek:CGZ77_03210 or tam:Theam_0231

9. 2,5-Diaminopyrimidine Nucleoside Triphosphate Mutase, EC 3.5.4.16
   2,5-Diaminopyrimidine nucleoside triphosphate <=> 2,5-Diamino-6-(5'-triphosphoryl-3',4'-trihydroxy-2'-oxopentyl)- amino-4-oxopyrimidine  (cytosol)
   Genes: nek:CGZ77_03210 or tam:Theam_0231

10. 2-Amino-4-Hydroxy-6-(Erythro-1,2,3-Trihydroxypropyl) Dihydropteridine Triphosphate Hydrolase, EC 3.5.4.16
   2,5-Diamino-6-(5'-triphosphoryl-3',4'-trihydroxy-2'-oxopentyl)- amino-4-oxopyrimidine => H2O + 7,8-Dihydroneopterin 3'-triphosphate  (cytosol)
   Genes: nek:CGZ77_03210 or tam:Theam_0231

11. 2-Amino-4-Hydroxy-6-(Erythro-1,2,3-Trihydroxypropyl) Dihydropteridine Triphosphate Lyase, EC 4.2.3.12
   7,8-Dihydroneopterin 3'-triphosphate <=> 6-Pyruvoyltetrahydropterin + Triphosphate  (cytosol)
   Genes: nme:NMB0527

12. 7,8-Dihydroneopterin 3'-Triphosphate Acetaldehyde-Lyase (6-Carboxy-5,6,7,8-Tetrahydropterin And Triphosphate-Forming), EC 4.1.2.50
   H2O + 7,8-Dihydroneopterin 3'-triphosphate <=> 2-amino-4-oxo-3,4,5,6,7,8-hexahydropteridine-6-carboxylate + H+ + Acetaldehyde + Triphosphate  (cytosol)
   Genes: nme:NMB0527

13. Dihydroneopterin triphosphate pyrophosphatase, EC 3.6.1.-, 3.6.1.67
   H2O + 7,8-Dihydroneopterin 3'-triphosphate => Dihydroneopterin phosphate + PPi + H+  (cytosol)
   Genes: nel:NELON_06410

14. Aminodeoxychorismate Synthase, EC 2.6.1.85
   L-Glutamine + Chorismate <=> ADC + L-Glutamate  (cytosol)
   Genes: rha:RHA1_ro06665 or nek:CGZ77_10465

15. Aminodeoxychorismate Lyase, EC 4.1.3.38
   ADC => Pyruvate + H+ + ABEE  (cytosol)
   Genes: nek:CGZ77_10465

16. Molybdenum Cofactor Biosynthesis Protein 1, EC 4.1.99.18
   H2O + GTP => 8-amino-2,12,12-trihydroxy-4,4a,5a,6,9,10,11,11a,12,12a-decahydro-[1,3,2]dioxaphosphinino[4',5':5,6]pyrano[3,2-g]pteridine 2-oxide + PPi + H+  (cytosol)
   Genes: nek:CGZ77_08430